Cardiolipin Biosynthesis CL(15:0/i-15:0/18:0/24:0) (SMP0222903)

Organism: Homo sapiens
Category: Metabolite Pathway / Metabolic

Description:
Cardiolipin (CL) is an important component of the inner mitochondrial membrane where it constitutes about 20% of the total lipid composition. It is essential for the optimal function of numerous enzymes that are involved in mitochondrial energy metabolism (Wikipedia). Cardiolipin biosynthesis occurs mainly in the mitochondria, but there also exists an alternative synthesis route for CDP-diacylglycerol that takes place in the endoplasmic reticulum. This second route may supplement this pathway. All membrane-localized enzymes are coloured dark green in the image. First, dihydroxyacetone phosphate (or glycerone phosphate) from glycolysis is used by the cytosolic enzyme glycerol-3-phosphate dehydrogenase [NAD(+)] to synthesize sn-glycerol 3-phosphate. Second, the mitochondrial outer membrane enzyme glycerol-3-phosphate acyltransferase esterifies an acyl-group to the sn-1 position of sn-glycerol 3-phosphate to form 1-acyl-sn-glycerol 3-phosphate (lysophosphatidic acid or LPA). Third, the enzyme 1-acyl-sn-glycerol-3-phosphate acyltransferase converts LPA into phosphatidic acid (PA or 1,2-diacyl-sn-glycerol 3-phosphate) by esterifying an acyl-group to the sn-2 position of the glycerol backbone. PA is then transferred to the inner mitochondrial membrane to continue cardiolipin synthesis. Fourth, magnesium-dependent phosphatidate cytidylyltransferase catalyzes the conversion of PA into CDP-diacylglycerol. Fifth, CDP-diacylglycerol--glycerol-3-phosphate 3-phosphatidyltransferase synthesizes phosphatidylglycerophosphate (PGP). Sixth, phosphatidylglycerophosphatase and protein-tyrosine phosphatase dephosphorylates PGP to form phosphatidylglycerol (PG). Last, cardiolipin synthase catalyzes the synthesis of cardiolipin by transferring a phosphatidyl group from a second CDP-diacylglycerol to PG. It requires a divalent metal cation cofactor.

Proteins:
Glycerol-3-phosphate dehydrogenase [NAD(+)], cytoplasmic (GPD1, P21695); 1-Acyl-sn-glycerol-3-phosphate acyltransferase epsilon (AGPAT5, Q9NUQ2); Phosphatidate cytidylyltransferase 2 (CDS2, O95674); CDP-diacylglycerol--glycerol-3-phosphate 3-phosphatidyltransferase, mitochondrial (PGS1, Q32NB8); Phosphatidylglycerophosphatase and protein-tyrosine phosphatase 1 (PTPMT1, Q8WUK0); Cardiolipin synthase (CRLS1, Q9UJA2); Glycerol-3-phosphate acyltransferase

Genes in the diagram:
GPAM

Metabolites:
CDP-DG(15:0/15:0); Coenzyme A; Cytidine monophosphate; Cytidine triphosphate; Dihydroxyacetone phosphate; Glycerol 3-phosphate; Hydrogen Ion; LysoPA(15:0/0:0); NAD; NADH; Oleoyl-CoA; PA(15:0/15:0); PG(16:0/16:0); PGP(15:0/15:0); Phosphate; Pyrophosphate; Tetradecanoyl-CoA ; Water

Reactions among these elements:
1. Dihydroxyacetone phosphate + NADH => Glycerol 3-phosphate + NAD; catalysed by Glycerol-3-phosphate dehydrogenase [NAD(+)], cytoplasmic (GPD1)
2. CDP-DG(15:0/15:0) + Glycerol 3-phosphate => PGP(15:0/15:0) + Cytidine monophosphate; catalysed by CDP-diacylglycerol--glycerol-3-phosphate 3-phosphatidyltransferase, mitochondrial

References:
PMID 16678169, PMID 21173190, PMID 22409430, PMID 18238778, PMID 16460752, PMID 24549054, PMID 7772607, PMID 14702039, PMID 17974005